A KEGG organism pathway
Organism: Methyloprofundus sp. INp10_methR40d (Prokaryotes > Bacteria > other Gammaproteobacteria > Methyloprofundus)
The steps and any description are KEGG's general ones. This genome's genes are matched to them by orthology.

## Reaction sequence 1
1) Nitrate => Nitrite. Nitrite + Acceptor + H2O <=> Nitrate + Reduced acceptor (R00798, EC 1.7.99.-). Catalysed by nitrate reductase / nitrite oxidoreductase, alpha subunit: methR_P0779; nitrate reductase / nitrite oxidoreductase, beta subunit: methR_P0780; nitrate reductase gamma subunit: methR_P0782. Alternatively: Nitrate + Hydroquinone <=> Nitrite + Quinone + H2O (R09497, EC 1.7.5.1). Catalysed by nitrate reductase / nitrite oxidoreductase, alpha subunit: methR_P0779; nitrate reductase / nitrite oxidoreductase, beta subunit: methR_P0780; nitrate reductase gamma subunit: methR_P0782.
2) Nitrite => Ammonia. Ammonia + 3 NAD+ + 2 H2O <=> Nitrite + 3 NADH + 3 H+ (R00787, EC 1.7.1.15). Catalysed by nitrite reductase (NADH) large subunit: methR_P0909; nitrite reductase (NADH) small subunit: methR_P0908.

## Reaction sequence 2 (genes listed for only part of it)
1) Nitrate => Nitrite. Reaction R00798 (methR_P0779, methR_P0780, methR_P0782), as in step 1 of reaction sequence 1.
2) Nitrite => Nitric oxide. Nitric oxide + H2O + Ferricytochrome c <=> Nitrite + Ferrocytochrome c + H+ (R00783, EC 1.7.2.1). Catalysed by nitrite reductase (NO-forming): methR_P0285, methR_P0784; nitrite reductase (NO-forming) / hydroxylamine reductase: methR_P1351. Alternatively: Nitric oxide + H2O + Oxidized azurin <=> Nitrite + Reduced azurin + H+ (R00785, EC 1.7.2.1). Catalysed by nitrite reductase (NO-forming): methR_P0285, methR_P0784; nitrite reductase (NO-forming) / hydroxylamine reductase: methR_P1351.
3) Nitric oxide => Nitrous oxide. 2 Nitric oxide + 2 Ferrocytochrome c + 2 H+ <=> Nitrous oxide + 2 Ferricytochrome c + H2O (R00294, EC 1.7.2.5). Catalysed by nitric oxide reductase subunit C: methR_P2914; nitric oxide reductase subunit B: methR_P2915.
4) Nitrous oxide => Nitrogen. Reaction R02804. No gene is listed for this step.

## Further reactions
Ammonia => Hydroxylamine. Ammonia + Oxygen + Ubiquinol <=> Hydroxylamine + H2O + Ubiquinone (R00148, EC 1.14.99.39). Catalysed by methane/ammonia monooxygenase subunit B: methR_P0113; methane/ammonia monooxygenase subunit C: methR_P0111.
Nitrate => Nitrite. Nitrite + H2O + 2 Oxidized ferredoxin <=> Nitrate + 2 Reduced ferredoxin (R00791, EC 1.7.7.2). Catalysed by ferredoxin-nitrate reductase: methR_P0883.

The pathway described above: Nitrogen cycle - Methyloprofundus sp. INp10_methR40d
KEGG pathway mein01310
Class: Pathway map

## Modules complete in this genome
Dissimilatory nitrate reduction, nitrate => ammonia (M00530)
